Organism: Mus musculus
Category: Metabolic
Propagated by homology from PW027356

## Reactions among these elements
1. Dihydroxyacetone phosphate + NADH => Glycerol 3-phosphate + NAD; catalysed by Glycerol-3-phosphate dehydrogenase [NAD(+)], cytoplasmic (Gpd1)
2. Docosanoyl-CoA + Glycerol 3-phosphate => Coenzyme A + LysoPA(22:0/0:0); catalysed by Glycerol-3-phosphate acyltransferase (Gpam)
3. LysoPA(22:0/0:0) + Tridecanoyl-CoA => Coenzyme A + PA(22:0/13:0); catalysed by 1-Acyl-sn-glycerol-3-phosphate acyltransferase (Agpat2)
4. PA(22:0/13:0) + Water => DG(22:0/13:0/0:0) + Phosphate; catalysed by Phosphatidate phosphatase (Lpin1)
5. DG(22:0/13:0/0:0) + Nonadecanoyl-CoA => TG(22:0/13:0/19:0) + Coenzyme A; catalysed by Diacylglycerol O-acyltransferase

## Proteins
Glycerol-3-phosphate dehydrogenase [NAD(+)], cytoplasmic (Gpd1, P13707); Glycerol-3-phosphate dehydrogenase [NAD(+)], cytoplasmic (Gpd1, Q5DTS5); Glycerol-3-phosphate acyltransferase; 1-acyl-sn-glycerol-3-phosphate acyltransferase

## Genes in the diagram
Gpam, Agpat1, Lpin1, Dgat1

## Metabolites
Coenzyme A; DG(22:0/13:0/0:0); Dihydroxyacetone phosphate; Docosanoyl-CoA; Glycerol 3-phosphate; Hydrogen Ion; LysoPA(22:0/0:0); NAD; NADH; Nonadecanoyl-CoA; PA(22:0/13:0); Phosphate; TG(22:0/13:0/19:0); Tridecanoyl-CoA; Water

## Summary
A triglyceride (TG, triacylglycerol, TAG, or triacylglyceride) is an ester derived from glycerol and three fatty acids. Triglycerides are the main constituents of body fat in humans and other animals, as well as vegetable fat. They are also present in the blood to enable the bidirectional transference of adipose fat and blood glucose from the liver, and are a major component of human skin oils. (Wikipedia) De novo biosynthesis of triglycerides is also known as the phosphatidic acid pathway, and it is mainly associated with the liver and adipose tissue. All membrane-localized enzymes are coloured dark green in the image. First, dihydroxyacetone phosphate (or glycerone phosphate) from glycolysis is used by the cytosolic enzyme glycerol-3-phosphate dehydrogenase [NAD(+)] to synthesize sn-glycerol 3-phosphate. Second, the mitochondrial outer membrane enzyme glycerol-3-phosphate acyltransferase esterifies an acyl-group to the sn-1 position of sn-glycerol 3-phosphate to form 1-acyl-sn-glycerol 3-phosphate (lysophosphatidic acid or LPA). The next three steps are localized to the endoplasmic reticulum membrane. The enzyme 1-acyl-sn-glycerol-3-phosphate acyltransferase converts LPA into phosphatidic acid (1,2-diacyl-sn-glycerol 3-phosphate) by esterifying an acyl-group to the sn-2 position of the glycerol backbone. Next, magnesium-dependent phosphatidate phosphatase catalyzes the conversion of phosphatidic acid into diacylglycerol. Last, the enzyme diacylglycerol O-acyltransferase synthesizes triacylglycerol from diacylglycerol and a fatty acyl-CoA.

Pathway: De Novo Triacylglycerol Biosynthesis TG(22:0/13:0/19:0) (PW140923)